Histidine metabolism - Francisella philomiragia GA01-2801
KEGG pathway fpj00340
Organism: Francisella philomiragia GA01-2801 (Prokaryotes > Bacteria > other Gammaproteobacteria > Francisella)
Projected from a reference pathway through KEGG orthologs, so not all of it need apply to this organism.
Class: Metabolism > Amino acid metabolism

## Histidine biosynthesis, PRPP => histidine (module M00026, complete in this genome)
1. 5-Phospho-alpha-D-ribose 1-diphosphate <=> 1-(5-Phospho-D-ribosyl)-ATP. 1-(5-Phospho-D-ribosyl)-ATP + Diphosphate <=> ATP + 5-Phospho-alpha-D-ribose 1-diphosphate (R01071, EC 2.4.2.17). Catalysed by ATP phosphoribosyltransferase: hisG (LA02_1562).
2. 1-(5-Phospho-D-ribosyl)-ATP => Phosphoribosyl-AMP. 1-(5-Phospho-D-ribosyl)-ATP + H2O <=> Phosphoribosyl-AMP + Diphosphate (R04035, EC 3.6.1.31). Catalysed by phosphoribosyl-AMP cyclohydrolase / phosphoribosyl-ATP pyrophosphohydrolase: hisE (LA02_1555).
3. Phosphoribosyl-AMP => 5-(5-Phospho-D-ribosylaminoformimino)-1-(5-phosphoribosyl)-imidazole-4-carboxamide. Phosphoribosyl-AMP + H2O <=> 5-(5-Phospho-D-ribosylaminoformimino)-1-(5-phosphoribosyl)-imidazole-4-carboxamide (R04037, EC 3.5.4.19). Catalysed by phosphoribosyl-AMP cyclohydrolase / phosphoribosyl-ATP pyrophosphohydrolase: hisE.
4. 5-(5-Phospho-D-ribosylaminoformimino)-1-(5-phosphoribosyl)-imidazole-4-carboxamide <=> N-(5'-Phospho-D-1'-ribulosylformimino)-5-amino-1-(5''-phospho-D-ribosyl)-4-imidazolecarboxamide (R04640, EC 5.3.1.16). Catalysed by phosphoribosylformimino-5-aminoimidazole carboxamide ribotide isomerase: hisA (LA02_1557).
5. N-(5'-Phospho-D-1'-ribulosylformimino)-5-amino-1-(5''-phospho-D-ribosyl)-4-imidazolecarboxamide => D-erythro-1-(Imidazol-4-yl)glycerol 3-phosphate. N-(5'-Phospho-D-1'-ribulosylformimino)-5-amino-1-(5''-phospho-D-ribosyl)-4-imidazolecarboxamide + L-Glutamine <=> D-erythro-1-(Imidazol-4-yl)glycerol 3-phosphate + 1-(5'-Phosphoribosyl)-5-amino-4-imidazolecarboxamide + L-Glutamate (R04558, EC 4.3.2.10). Catalysed by imidazole glycerol-phosphate synthase subunit HisF: hisF (LA02_1556); imidazole glycerol-phosphate synthase subunit HisH: hisH (LA02_1558).
6. D-erythro-1-(Imidazol-4-yl)glycerol 3-phosphate => 3-(Imidazol-4-yl)-2-oxopropyl phosphate. D-erythro-1-(Imidazol-4-yl)glycerol 3-phosphate <=> 3-(Imidazol-4-yl)-2-oxopropyl phosphate + H2O (R03457, EC 4.2.1.19). Catalysed by imidazoleglycerol-phosphate dehydratase / histidinol-phosphatase: hisB (LA02_1559).
7. 3-(Imidazol-4-yl)-2-oxopropyl phosphate <=> L-Histidinol phosphate. L-Histidinol phosphate + 2-Oxoglutarate <=> 3-(Imidazol-4-yl)-2-oxopropyl phosphate + L-Glutamate (R03243, EC 2.6.1.9). Catalysed by histidinol-phosphate aminotransferase: hisC (LA02_1560).
8. L-Histidinol phosphate => L-Histidinol. L-Histidinol phosphate + H2O <=> L-Histidinol + Orthophosphate (R03013, EC 3.1.3.15). Catalysed by imidazoleglycerol-phosphate dehydratase / histidinol-phosphatase: hisB.
9. L-Histidinol => L-Histidinal. L-Histidinol + NAD+ <=> L-Histidinal + NADH + H+ (R03012, EC 1.1.1.23). Catalysed by histidinol dehydrogenase: hisD (LA02_1561).
10. L-Histidinal => L-Histidine. L-Histidinal + H2O + NAD+ <=> L-Histidine + NADH + H+ (R01163, EC 1.1.1.23). Catalysed by histidinol dehydrogenase: hisD.

## Modules complete in this genome
- Histidine biosynthesis, PRPP => histidine (M00026)
